L_lactis_310 (DriesClose/Validation-PaRMMoSaHN): ethanolamine utilization
Organism: an organism or community that the file does not name
21 reactions and 8 genes.

- ATP + Acetate <-> ADP + Acetylphosphate in the cytosol. ATP:acetate phosphotransferase (EC 2.7.2.1), encoded by MAHDIM_11590 or MAHDIM_11595.
- Phosphate + Acetyl-CoA <-> CoA + Acetylphosphate in the cytosol. acetyl-CoA:phosphate acetyltransferase (EC 2.3.1.8), encoded by MAHDIM_09350.
- NAD + Ethanol <-> H+ + NADH + Acetaldehyde in the cytosol. Ethanol:NAD+ oxidoreductase (EC 1.1.1.1), encoded by MAHDIM_12250.
- NAD + CoA + Acetaldehyde <-> H+ + NADH + Acetyl-CoA in the cytosol. acetaldehyde:NAD+ oxidoreductase (CoA-acetylating) (EC 1.2.1.10), encoded by MAHDIM_12250.
- NAD + Glycerol <-> H+ + NADH + D-Glyceraldehyde in the cytosol. Glycerol:NAD+ oxidoreductase (EC 1.1.1.1), encoded by MAHDIM_01965 or MAHDIM_02315 or MAHDIM_10890 or MAHDIM_12250.
- NAD + CoA + Butanal <-> H+ + NADH + Butyryl-CoA in the cytosol. butanal:NAD+ oxidoreductase (CoA-acylating) (EC 1.2.1.10), encoded by MAHDIM_12250.
- NAD + Retinol <-> H+ + NADH + Retinal in the cytosol. Retinol:NAD+ oxidoreductase (EC 1.1.1.1), encoded by MAHDIM_00735 or MAHDIM_12250.
- H+ + NADH + Propanal <-> NAD + Optal in the cytosol. Propane-1,3-diol:NAD+ 1-oxidoreductase (EC 1.1.1.1), encoded by MAHDIM_12250.
- NAD + 2-phenylethanol <-> H+ + NADH + alpha-Tolualdehyde in the cytosol. Phenylethylalcohol:NAD+ oxidoreductase (EC 1.1.1.1), encoded by MAHDIM_12250.
- NAD + Tyrosol <-> H+ + NADH + 4-Hydroxyphenylacetaldehyde in the cytosol. 4-Hydroxyphenylethanol:NAD+ oxidoreductase (EC 1.1.1.1), encoded by MAHDIM_12250.
- NAD + 5beta-Cholestane-3alpha,7alpha,26-triol <-> H+ + NADH + 3alpha,7alpha-Dihydroxy-5beta-cholestan-26-al in the cytosol. rxn03282 (EC 1.1.1.1), encoded by MAHDIM_12250.
- NAD + 3,4-Dihydroxyphenylethyleneglycol <-> H+ + NADH + 3,4-Dihydroxymandelaldehyde in the cytosol. 3,4-Dihydroxyphenylethyleneglycol:NAD+ oxidoreductase (EC 1.1.1.1), encoded by MAHDIM_12250.
- NAD + Isoamyl alcohol <-> H+ + NADH + 3-Methylbutanal in the cytosol. 3-Methylbutanol:NAD(P) oxidoreductase (EC 1.1.1.1), encoded by MAHDIM_12250.
- NAD + 1-Naphthalenemethanol <-> H+ + NADH + 1-Naphthaldehyde in the cytosol. 1-hydroxymethylnaphthalene:NAD+ oxidoreductase (EC 1.1.1.1), encoded by MAHDIM_12250.
- NAD + (2-Naphthyl)methanol <-> H+ + NADH + 2-Naphthaldehyde in the cytosol. (2-naphthyl)methanol:NAD+ oxidoreductase (EC 1.1.1.1), encoded by MAHDIM_12250.
- H+ + NADH + Chloral hydrate -> H2O + NAD + Trichloroethanol in the cytosol. Trichloroethanol:NAD+ oxidoreductase (EC 1.1.1.1), encoded by MAHDIM_12250.
- H+ + NADH + Aldophosphamide <-> NAD + Alcophosphamide in the cytosol. alcophosphamide:NAD+ oxidoreductase (EC 1.1.1.1), encoded by MAHDIM_12250.
- NAD + 2-Phenyl-1,3-propanediol monocarbamate <-> H+ + NADH + 3-Carbamoyl-2-phenylpropionaldehyde in the cytosol. 2-phenyl-1,3-propanediol monocarbamate:NAD+ oxidoreductase (EC 1.1.1.1), encoded by MAHDIM_12250.
- NAD + 4-Hydroxy-5-phenyltetrahydro-1,3-oxazin-2-one <-> H+ + NADH + 5-Phenyl-1,3-oxazinane-2,4-dione in the cytosol. 4-hydroxy-5-phenyltetrahydro-1,3-oxazin-2-one:NAD+ oxidoreductase (EC 1.1.1.1), encoded by MAHDIM_12250.
- NAD + trans-3-Chloro-2-propene-1-ol <-> H+ + NADH + 3-Chloroallyl aldehyde in the cytosol. trans-3-Chloro-2-propene-1-ol:NAD+ oxidoreductase (EC 1.1.1.1), encoded by MAHDIM_12250.
- NAD + cis-3-Chloro-2-propene-1-ol <-> H+ + NADH + cis-3-Chloroallyl aldehyde in the cytosol. cis-3-Chloro-2-propene-1-ol:NAD+ oxidoreductase (EC 1.1.1.1), encoded by MAHDIM_12250.

Genes: MAHDIM_12250, MAHDIM_09350, MAHDIM_11590, MAHDIM_11595, MAHDIM_01965, MAHDIM_02315, MAHDIM_10890, MAHDIM_00735